One subsystem of Lactobacillus zymae strain ACA-DC 3411 (Tjmoutinho/Lactobacillus), a genome-scale metabolic model of Levilactobacillus zymae: 4 reactions and 6 genes.
The model file names no subsystems; reactions are grouped by the subsystem or pathway that their identifiers have in BiGG, VMH, KEGG or MetaCyc, so a group may be only a fragment of its pathway.

reaction | equation | compartment | EC | gene rule | PMID
Palmitoyl-CoA:retinol O-acyltransferase | Palmitoyl-CoA + Retinol <=> CoA + Retinol palmitate | cytosol | 2.3.1.76 | 267363_._3_._peg_._745 | -
Acyl-CoA:retinol O-acyltransferase | Retinol + Acyl-CoA <=> CoA + H+ + Retinyl ester | cytosol | 2.3.1.76 | 267363_._3_._peg_._745 | -
Retinol:NAD+ oxidoreductase | NAD + Retinol <=> NADH + H+ + Retinal | cytosol | 1.1.1.1, 1.1.1.105 | 267363_._3_._peg_._1243 or 267363_._3_._peg_._1503 or 267363_._3_._peg_._2243 or 267363_._3_._peg_._2261 or 267363_._3_._peg_._2379 | -
Palmitoyl-CoA:retinol O-acyltransferase | Palmitoyl-CoA + 11-cis-Retinol <=> CoA + 11-cis-Retinyl palmitate | cytosol | 2.3.1.76 | 267363_._3_._peg_._745 | -

Genes: 267363_._3_._peg_._745, 267363_._3_._peg_._1243, 267363_._3_._peg_._1503, 267363_._3_._peg_._2243, 267363_._3_._peg_._2261, 267363_._3_._peg_._2379

Subsystem: Retinol metabolism